Carbon metabolism - Prochlorococcus marinus MIT 9303
KEGG pathway pmf01200
Organism: Prochlorococcus marinus MIT 9303 (Prokaryotes > Bacteria > Cyanobacteriota > Prochlorococcus)
The steps and any description are KEGG's general ones. This genome's genes are matched to them by orthology.
Class: Pathway map

Carbon metabolism is the most basic aspect of life. This map presents an overall view of central carbon metabolism, where the number of carbons is shown for each compound denoted by a circle, excluding a cofactor (CoA, CoM, THF, or THMPT) that is replaced by an asterisk. The map contains carbon utilization pathways of glycolysis (map00010), pentose phosphate pathway (map00030), and citrate cycle (map00020), and six known carbon fixation pathways (map00710 and map00720) as well as some pathways of methane metabolism (map00680). The six carbon fixation pathways are: (1) reductive pentose phosphate cycle (Calvin cycle) in plants and cyanobacteria that perform oxygenic photosynthesis, (2) reductive citrate cycle in photosynthetic green sulfur bacteria and some chemolithoautotrophs, (3) 3-hydroxypropionate bi-cycle in photosynthetic green nonsulfur bacteria, two variants of 4-hydroxybutyrate pathways in Crenarchaeota called (4) hydroxypropionate-hydroxybutyrate cycle and (5) dicarboxylate-hydroxybutyrate cycle, and (6) reductive acetyl-CoA pathway in methanogenic bacteria.

[Reductive pentose phosphate cycle (Calvin cycle) (module M00165, complete in this genome)]
(1) CO2 + D-Ribulose 1,5-bisphosphate => 3-Phospho-D-glycerate. D-Ribulose 1,5-bisphosphate + CO2 + H2O <=> 2 3-Phospho-D-glycerate (R00024, EC 4.1.1.39). Catalysed by ribulose-bisphosphate carboxylase large chain: rbcL (P9303_08081); ribulose-bisphosphate carboxylase small chain: rbcS (P9303_08091).
(2) 3-Phospho-D-glycerate <=> 3-Phospho-D-glyceroyl phosphate. ATP + 3-Phospho-D-glycerate <=> ADP + 3-Phospho-D-glyceroyl phosphate (R01512, EC 2.7.2.3). Catalysed by phosphoglycerate kinase: pgk (P9303_27971).
(3) 3-Phospho-D-glyceroyl phosphate <=> D-Glyceraldehyde 3-phosphate. D-Glyceraldehyde 3-phosphate + Orthophosphate + NAD+ <=> 3-Phospho-D-glyceroyl phosphate + NADH + H+ (R01061, EC 1.2.1.59). Catalysed by glyceraldehyde-3-phosphate dehydrogenase (NAD(P)+) (phosphorylating): gap2 (P9303_00271). Alternatively: D-Glyceraldehyde 3-phosphate + Orthophosphate + NADP+ <=> 3-Phospho-D-glyceroyl phosphate + NADPH + H+ (R01063, EC 1.2.1.59). Catalysed by glyceraldehyde-3-phosphate dehydrogenase (NAD(P)+) (phosphorylating): gap2.
(4) D-Glyceraldehyde 3-phosphate <=> Glycerone phosphate (R01015, EC 5.3.1.1). Catalysed by triosephosphate isomerase (TIM): tpi (P9303_13911).
(5) D-Glyceraldehyde 3-phosphate + Glycerone phosphate <=> D-Fructose 1,6-bisphosphate. D-Fructose 1,6-bisphosphate <=> Glycerone phosphate + D-Glyceraldehyde 3-phosphate (R01068, EC 4.1.2.13). Catalysed by fructose-bisphosphate aldolase, class I: P9303_23391.
(6) D-Fructose 1,6-bisphosphate => D-Fructose 6-phosphate. D-Fructose 1,6-bisphosphate + H2O <=> D-Fructose 6-phosphate + Orthophosphate (R00762, EC 3.1.3.11). Catalysed by fructose-1,6-bisphosphatase II / sedoheptulose-1,7-bisphosphatase: glpX (P9303_16831).
(7) D-Fructose 6-phosphate + D-Glyceraldehyde 3-phosphate <=> D-Erythrose 4-phosphate + D-Xylulose 5-phosphate (R01067, EC 2.2.1.1). Catalysed by transketolase: tktA (P9303_26081).
(8) D-Erythrose 4-phosphate + Glycerone phosphate => Sedoheptulose 1,7-bisphosphate. Sedoheptulose 1,7-bisphosphate <=> Glycerone phosphate + D-Erythrose 4-phosphate (R01829, EC 4.1.2.13). Catalysed by fructose-bisphosphate aldolase, class I: P9303_23391.
(9) From the product of step 7: D-Erythrose 4-phosphate + D-Fructose 6-phosphate <=> Sedoheptulose 7-phosphate + D-Glyceraldehyde 3-phosphate. Sedoheptulose 7-phosphate + D-Glyceraldehyde 3-phosphate <=> D-Erythrose 4-phosphate + D-Fructose 6-phosphate (R08575, EC 2.2.1.2). Catalysed by transaldolase: mipB (P9303_05001), tal (P9303_07571).
(10) From the product of step 8: Sedoheptulose 1,7-bisphosphate => Sedoheptulose 7-phosphate. Sedoheptulose 1,7-bisphosphate + H2O <=> Sedoheptulose 7-phosphate + Orthophosphate (R01845, EC 3.1.3.11, 3.1.3.37). Catalysed by fructose-1,6-bisphosphatase II / sedoheptulose-1,7-bisphosphatase: glpX.
(11) Sedoheptulose 7-phosphate + D-Glyceraldehyde 3-phosphate <=> D-Ribose 5-phosphate + D-Xylulose 5-phosphate (R01641, EC 2.2.1.1). Catalysed by transketolase: tktA.
(12) D-Ribose 5-phosphate <=> D-Ribulose 5-phosphate (R01056, EC 5.3.1.6). Catalysed by ribose 5-phosphate isomerase A: rpiA (P9303_04321).
(13) From the product of step 11: D-Xylulose 5-phosphate <=> D-Ribulose 5-phosphate. D-Ribulose 5-phosphate <=> D-Xylulose 5-phosphate (R01529, EC 5.1.3.1). Catalysed by ribulose-phosphate 3-epimerase: rpe (P9303_16821).
(14) D-Ribulose 5-phosphate => D-Ribulose 1,5-bisphosphate. ATP + D-Ribulose 5-phosphate <=> ADP + D-Ribulose 1,5-bisphosphate (R01523, EC 2.7.1.19). Catalysed by phosphoribulokinase: prkB (P9303_17331).

[Pentose phosphate pathway (Pentose phosphate cycle) (module M00004, complete in this genome)]
(1) beta-D-Glucose 6-phosphate => D-Glucono-1,5-lactone 6-phosphate. beta-D-Glucose 6-phosphate + NADP+ <=> D-Glucono-1,5-lactone 6-phosphate + NADPH + H+ (R02736, EC 1.1.1.363, 1.1.1.49). Catalysed by glucose-6-phosphate 1-dehydrogenase: zwf (P9303_09401). Alternatively: beta-D-Glucose 6-phosphate + NAD+ <=> D-Glucono-1,5-lactone 6-phosphate + NADH + H+ (R10907, EC 1.1.1.363). Catalysed by glucose-6-phosphate 1-dehydrogenase: zwf.
(2) D-Glucono-1,5-lactone 6-phosphate => 6-Phospho-D-gluconate. D-Glucono-1,5-lactone 6-phosphate + H2O <=> 6-Phospho-D-gluconate (R02035, EC 3.1.1.31). Catalysed by 6-phosphogluconolactonase: P9303_16881.
(3) 6-Phospho-D-gluconate => D-Ribulose 5-phosphate. 6-Phospho-D-gluconate + NADP+ <=> D-Ribulose 5-phosphate + CO2 + NADPH + H+ (R01528, EC 1.1.1.44). Catalysed by 6-phosphogluconate dehydrogenase: gnd (P9303_16871). Alternatively: 6-Phospho-D-gluconate + NAD+ <=> D-Ribulose 5-phosphate + CO2 + NADH + H+ (R10221, EC 1.1.1.343). Catalysed by 6-phosphogluconate dehydrogenase: gnd.
(4) D-Ribulose 5-phosphate <=> D-Xylulose 5-phosphate. Reaction R01529 (rpe), as in step 13 of module M00165.
(5) From the product of step 3: D-Ribulose 5-phosphate <=> D-Ribose 5-phosphate. Reaction R01056 (rpiA), as in step 12 of module M00165.
(6) D-Ribose 5-phosphate + D-Xylulose 5-phosphate <=> Sedoheptulose 7-phosphate + D-Glyceraldehyde 3-phosphate. Reaction R01641 (tktA), as in step 11 of module M00165.
(7) Sedoheptulose 7-phosphate + D-Glyceraldehyde 3-phosphate <=> D-Erythrose 4-phosphate + D-Fructose 6-phosphate. Reaction R08575 (mipB, tal), as in step 9 of module M00165.
(8) D-Erythrose 4-phosphate + D-Xylulose 5-phosphate <=> D-Fructose 6-phosphate + D-Glyceraldehyde 3-phosphate. Reaction R01067 (tktA), as in step 7 of module M00165.
(9) D-Fructose 6-phosphate <=> alpha-D-Glucose 6-phosphate. alpha-D-Glucose 6-phosphate <=> D-Fructose 6-phosphate (R13199, EC 5.3.1.9). Catalysed by glucose-6-phosphate isomerase: pgi (P9303_15071).
(10) alpha-D-Glucose 6-phosphate <=> beta-D-Glucose 6-phosphate (R02739, EC 5.3.1.9). Catalysed by glucose-6-phosphate isomerase: pgi.

[Glycolysis, core module involving three-carbon compounds (module M00002, complete in this genome)]
(1) Glycerone phosphate <=> D-Glyceraldehyde 3-phosphate. Reaction R01015 (tpi), as in step 4 of module M00165.
(2) D-Glyceraldehyde 3-phosphate <=> 3-Phospho-D-glyceroyl phosphate. Reaction R01061 (gap2), as in step 3 of module M00165. Alternatively: Reaction R01063 (gap2), as in step 3 of module M00165.
(3) 3-Phospho-D-glyceroyl phosphate <=> 3-Phospho-D-glycerate. Reaction R01512 (pgk), as in step 2 of module M00165.
(4) 3-Phospho-D-glycerate <=> 2-Phospho-D-glycerate. 2-Phospho-D-glycerate <=> 3-Phospho-D-glycerate (R01518, EC 5.4.2.12). Catalysed by 2,3-bisphosphoglycerate-independent phosphoglycerate mutase: gpmI (P9303_05081).
(5) 2-Phospho-D-glycerate <=> Phosphoenolpyruvate. 2-Phospho-D-glycerate <=> Phosphoenolpyruvate + H2O (R00658, EC 4.2.1.11). Catalysed by enolase 1/2/3: eno (P9303_27721).
(6) Phosphoenolpyruvate => Pyruvate. ATP + Pyruvate <=> ADP + Phosphoenolpyruvate (R00200, EC 2.7.1.40). Catalysed by pyruvate kinase: pykF (P9303_15431).

[Glycine cleavage system (module M00621, complete in this genome)]
(1) Glycine + Lipoylprotein <=> [Protein]-S8-aminomethyldihydrolipoyllysine + CO2 (R03425, EC 1.4.4.2). Catalysed by glycine cleavage system P protein (glycine dehydrogenase): gcvP (P9303_28901).
(2) [Protein]-S8-aminomethyldihydrolipoyllysine + Tetrahydrofolate <=> Dihydrolipoylprotein + 5,10-Methylenetetrahydrofolate + Ammonia (R04125, EC 2.1.2.10). Catalysed by glycine cleavage system T protein (aminomethyltransferase): gcvT (P9303_29531).
(3) Dihydrolipoylprotein => Lipoylprotein. Dihydrolipoylprotein + NAD+ <=> Lipoylprotein + NADH + H+ (R03815, EC 1.8.1.4). Catalysed by dihydrolipoyl dehydrogenase: lpd (P9303_19781).
(4) From the substrate of step 2: Glycine + Tetrahydrofolate => Ammonia + 5,10-Methylenetetrahydrofolate. Glycine + Tetrahydrofolate + NAD+ <=> 5,10-Methylenetetrahydrofolate + Ammonia + CO2 + NADH + H+ (R01221, EC 1.4.1.27). Catalysed by glycine cleavage system P protein (glycine dehydrogenase): gcvP; dihydrolipoyl dehydrogenase: lpd; glycine cleavage system T protein (aminomethyltransferase): gcvT; glycine cleavage system H protein: gcvH (P9303_28911).

[Citrate cycle, first carbon oxidation, oxaloacetate => 2-oxoglutarate (module M00010, complete in this genome)]
(1) Oxaloacetate + Acetyl-CoA <=> Citrate. Citrate + CoA <=> Acetyl-CoA + H2O + Oxaloacetate (R00351, EC 2.3.3.5). Catalysed by 2-methylcitrate synthase: gltA (P9303_26921).
(2) Citrate => Isocitrate. Citrate <=> cis-Aconitate + H2O (R01325, EC 4.2.1.3). Catalysed by aconitate hydratase 2 / 2-methylisocitrate dehydratase: acnB (P9303_29981). Then: Isocitrate <=> cis-Aconitate + H2O (R01900, EC 4.2.1.3). Catalysed by aconitate hydratase 2 / 2-methylisocitrate dehydratase: acnB. Alternatively: Citrate <=> Isocitrate (R01324, EC 4.2.1.3). Catalysed by aconitate hydratase 2 / 2-methylisocitrate dehydratase: acnB.
(3) Isocitrate => 2-Oxoglutarate. Isocitrate + NADP+ <=> Oxalosuccinate + NADPH + H+ (R01899, EC 1.1.1.42). Catalysed by isocitrate dehydrogenase: icd (P9303_25761). Then: Oxalosuccinate <=> 2-Oxoglutarate + CO2 (R00268, EC 1.1.1.42). Catalysed by isocitrate dehydrogenase: icd. Alternatively: Isocitrate + NADP+ <=> 2-Oxoglutarate + CO2 + NADPH + H+ (R00267, EC 1.1.1.42). Catalysed by isocitrate dehydrogenase: icd.

[Pyruvate oxidation, pyruvate => acetyl-CoA (module M00307, complete in this genome)]
(1) Pyruvate + Thiamin diphosphate => 2-(alpha-Hydroxyethyl)thiamine diphosphate. Pyruvate + Thiamin diphosphate <=> 2-(alpha-Hydroxyethyl)thiamine diphosphate + CO2 (R00014, EC 1.2.4.1). Catalysed by pyruvate dehydrogenase E1 component subunit alpha: acoA (P9303_19591); pyruvate dehydrogenase E1 component subunit beta: pdhB (P9303_16211).
(2) 2-(alpha-Hydroxyethyl)thiamine diphosphate + Enzyme N6-(lipoyl)lysine <=> [Dihydrolipoyllysine-residue acetyltransferase] S-acetyldihydrolipoyllysine + Thiamin diphosphate (R03270, EC 1.2.4.1). Catalysed by pyruvate dehydrogenase E1 component subunit alpha: acoA; pyruvate dehydrogenase E1 component subunit beta: pdhB.
(3) [Dihydrolipoyllysine-residue acetyltransferase] S-acetyldihydrolipoyllysine => Acetyl-CoA + Enzyme N6-(dihydrolipoyl)lysine. Acetyl-CoA + Enzyme N6-(dihydrolipoyl)lysine <=> CoA + [Dihydrolipoyllysine-residue acetyltransferase] S-acetyldihydrolipoyllysine (R02569, EC 2.3.1.12). Catalysed by pyruvate dehydrogenase E2 component (dihydrolipoyllysine-residue acetyltransferase): pdhC (P9303_21291).
  Alternative to steps 1-3: Pyruvate => Acetyl-CoA. Pyruvate + CoA + NAD+ <=> Acetyl-CoA + CO2 + NADH + H+ (R00209, EC 1.2.1.104). Catalysed by pyruvate dehydrogenase E1 component subunit alpha: acoA; pyruvate dehydrogenase E1 component subunit beta: pdhB; dihydrolipoyl dehydrogenase: lpd; pyruvate dehydrogenase E2 component (dihydrolipoyllysine-residue acetyltransferase): pdhC. Alternatively: 2 Reduced ferredoxin + Acetyl-CoA + CO2 + 2 H+ <=> 2 Oxidized ferredoxin + Pyruvate + CoA (R01196, EC 1.2.7.1). Catalysed by pyruvate-ferredoxin/flavodoxin oxidoreductase: P9303_17211. Alternatively: Pyruvate + CoA + Oxidized flavodoxin <=> Acetyl-CoA + CO2 + Reduced flavodoxin (R10866, EC 1.2.8.1). Catalysed by pyruvate-ferredoxin/flavodoxin oxidoreductase: P9303_17211.
(4) Enzyme N6-(dihydrolipoyl)lysine => Enzyme N6-(lipoyl)lysine. Enzyme N6-(dihydrolipoyl)lysine + NAD+ <=> Enzyme N6-(lipoyl)lysine + NADH + H+ (R07618, EC 1.8.1.4). Catalysed by dihydrolipoyl dehydrogenase: lpd.

[Cysteine biosynthesis, serine => cysteine (module M00021, complete in this genome)]
(1) L-Serine => O-Acetyl-L-serine. L-Serine + Acetyl-CoA <=> O-Acetyl-L-serine + CoA (R00586, EC 2.3.1.30). Catalysed by serine O-acetyltransferase: cysE (P9303_01521).
(2) O-Acetyl-L-serine + Hydrogen sulfide => L-Cysteine. O-Acetyl-L-serine + Hydrogen sulfide <=> L-Cysteine + Acetate (R00897, EC 2.5.1.47). Catalysed by cysteine synthase: P9303_21201, P9303_26311.

[Photorespiration (module M00532, partly present)]
(1) D-Ribulose 1,5-bisphosphate => 2-Phosphoglycolate + 3-Phospho-D-glycerate. D-Ribulose 1,5-bisphosphate + Oxygen <=> 3-Phospho-D-glycerate + 2-Phosphoglycolate (R03140, EC 4.1.1.39). Catalysed by ribulose-bisphosphate carboxylase large chain: rbcL; ribulose-bisphosphate carboxylase small chain: rbcS.
(2) 2-Phosphoglycolate => Glycolate. Reaction R01334. No gene is listed for this step.
(3) Glycolate + Oxygen => Glyoxylate + Hydrogen peroxide. Reaction R00475. No gene is listed for this step.
(4) Hydrogen peroxide => Oxygen. Reaction R00009. No gene is listed for this step.
(5) From the product of step 3: Glyoxylate + L-Glutamate => 2-Oxoglutarate + Glycine. Glycine + 2-Oxoglutarate <=> Glyoxylate + L-Glutamate (R00372, EC 2.6.1.44). Catalysed by alanine-glyoxylate transaminase / serine-glyoxylate transaminase / serine-pyruvate transaminase: spt (P9303_16451).
  Alternative to step 5: Glyoxylate => Glycine. L-Alanine + Glyoxylate <=> Pyruvate + Glycine (R00369, EC 2.6.1.44). Catalysed by alanine-glyoxylate transaminase / serine-glyoxylate transaminase / serine-pyruvate transaminase: spt.
(6) Glycine => L-Serine. 5,10-Methylenetetrahydrofolate + Glycine + H2O <=> Tetrahydrofolate + L-Serine (R00945, EC 2.1.2.1). Catalysed by glycine hydroxymethyltransferase: glyA (P9303_24721).
(7) L-Serine + Glyoxylate <=> Hydroxypyruvate + Glycine (R00588, EC 2.6.1.45). Catalysed by alanine-glyoxylate transaminase / serine-glyoxylate transaminase / serine-pyruvate transaminase: spt.
(8) Hydroxypyruvate => D-Glycerate. Reaction R01388 or R01392. No gene is listed for this step.
(9) D-Glycerate => 3-Phospho-D-glycerate. ATP + D-Glycerate <=> ADP + 3-Phospho-D-glycerate (R01514, EC 2.7.1.31). Catalysed by D-glycerate 3-kinase: P9303_14561.
(10) From the product of step 7: Glycine => Ammonia. Reaction R01221 (gcvP, lpd, gcvT, gcvH), as in step 4 of module M00621.

[Citrate cycle (TCA cycle, Krebs cycle) (module M00009, partly present)]
(1) Acetyl-CoA + Oxaloacetate <=> Citrate. Reaction R00351 (gltA), as in step 1 of module M00010.
(2) Citrate => Isocitrate. Reaction R01325 (acnB), as in step 2 of module M00010. Then: Reaction R01900 (acnB), as in step 2 of module M00010. Alternatively: Reaction R01324 (acnB), as in step 2 of module M00010.
(3) Isocitrate => 2-Oxoglutarate. Reaction R01899 (icd), as in step 3 of module M00010. Then: Reaction R00268 (icd), as in step 3 of module M00010. Alternatively: Reaction R00267 (icd), as in step 3 of module M00010.
(4) 2-Oxoglutarate + Enzyme N6-(lipoyl)lysine => [Dihydrolipoyllysine-residue succinyltransferase] S-succinyldihydrolipoyllysine. Reaction R00621 then R03316 or R01700. No gene is listed for this step.
(5) [Dihydrolipoyllysine-residue succinyltransferase] S-succinyldihydrolipoyllysine => Succinyl-CoA + Enzyme N6-(dihydrolipoyl)lysine. Reaction R02570. No gene is listed for this step.
(6) Enzyme N6-(dihydrolipoyl)lysine => Enzyme N6-(lipoyl)lysine. Reaction R07618 (lpd), as in step 4 of module M00307.
(7) Succinyl-CoA <=> Succinate. Reaction R00405 or R00432 or R00727 or R10343. No gene is listed for this step.
(8) Succinate <=> Fumarate. Quinone + Succinate <=> Hydroquinone + Fumarate (R02164, EC 1.3.5.1). Catalysed by succinate dehydrogenase flavoprotein subunit: sdhA (P9303_01691); succinate dehydrogenase iron-sulfur subunit: sdhB (P9303_01701); succinate dehydrogenase cytochrome b subunit: P9303_01681.
(9) Fumarate <=> (S)-Malate. (S)-Malate <=> Fumarate + H2O (R01082, EC 4.2.1.2). Catalysed by fumarate hydratase, class II: fumC (P9303_04621).
(10) (S)-Malate => Oxaloacetate. (S)-Malate + Quinone <=> Oxaloacetate + Hydroquinone (R00361, EC 1.1.5.4). Catalysed by malate dehydrogenase (quinone): mqo (P9303_20971).

[Further reactions]
  Acetyl-CoA => Malonyl-CoA. ATP + Acetyl-CoA + HCO3- <=> ADP + Orthophosphate + Malonyl-CoA (R00742, EC 6.4.1.2). Catalysed by acetyl-CoA carboxylase, biotin carboxylase subunit: accC (P9303_03221); acetyl-CoA carboxylase carboxyl transferase subunit alpha: accA (P9303_07821); acetyl-CoA carboxylase carboxyl transferase subunit beta: accD (P9303_17311); acetyl-CoA carboxylase biotin carboxyl carrier protein: accB (P9303_00311).
  Phosphoenolpyruvate => Oxaloacetate. Orthophosphate + Oxaloacetate <=> H2O + Phosphoenolpyruvate + CO2 (R00345, EC 4.1.1.31). Catalysed by phosphoenolpyruvate carboxylase: ppc (P9303_22741).
  alpha-D-Glucose => alpha-D-Glucose 6-phosphate. ATP + alpha-D-Glucose <=> ADP + alpha-D-Glucose 6-phosphate (R01786, EC 2.7.1.2). Catalysed by glucokinase: glk (P9303_18591); glucokinase: P9303_18441.
  Acetate => Acetyl-CoA. ATP + Acetate + CoA <=> AMP + Diphosphate + Acetyl-CoA (R00235, EC 6.2.1.1). Catalysed by acetyl-CoA synthetase: acs (P9303_18991).
  10-Formyltetrahydrofolate => 5,10-Methenyltetrahydrofolate. 5,10-Methenyltetrahydrofolate + H2O <=> 10-Formyltetrahydrofolate + H+ (R01655, EC 3.5.4.9). Catalysed by methylenetetrahydrofolate dehydrogenase (NADP+) / methenyltetrahydrofolate cyclohydrolase: folD (P9303_09321).
  5,10-Methenyltetrahydrofolate => 5,10-Methylenetetrahydrofolate. 5,10-Methylenetetrahydrofolate + NADP+ <=> 5,10-Methenyltetrahydrofolate + NADPH (R01220, EC 1.5.1.5). Catalysed by methylenetetrahydrofolate dehydrogenase (NADP+) / methenyltetrahydrofolate cyclohydrolase: folD.
  5,10-Methylenetetrahydrofolate => 5-Methyltetrahydrofolate. 5-Methyltetrahydrofolate + NAD+ <=> 5,10-Methylenetetrahydrofolate + NADH + H+ (R07168, EC 1.5.1.54). Catalysed by methylenetetrahydrofolate reductase (NADH): metF (P9303_26821).
  2-Dehydro-3-deoxy-6-phospho-D-gluconate <=> D-Glyceraldehyde 3-phosphate + Pyruvate (R05605, EC 4.1.2.14). Catalysed by 2-dehydro-3-deoxyphosphogluconate aldolase / (4S)-4-hydroxy-2-oxoglutarate aldolase: P9303_23821.
  3-Phospho-D-glycerate => 3-Phosphonooxypyruvate. 3-Phospho-D-glycerate + NAD+ <=> 3-Phosphonooxypyruvate + NADH + H+ (R01513, EC 1.1.1.95). Catalysed by D-3-phosphoglycerate dehydrogenase / 2-oxoglutarate reductase: serA (P9303_05241).
  D-Ribose 5-phosphate <=> 5-Phospho-alpha-D-ribose 1-diphosphate. ATP + D-Ribose 5-phosphate <=> AMP + 5-Phospho-alpha-D-ribose 1-diphosphate (R01049, EC 2.7.6.1). Catalysed by ribose-phosphate pyrophosphokinase: prsA (P9303_09761).
  (Z)-But-2-ene-1,2,3-tricarboxylate <=> (2S,3R)-3-Hydroxybutane-1,2,3-tricarboxylate. (2S,3R)-3-Hydroxybutane-1,2,3-tricarboxylate <=> (Z)-But-2-ene-1,2,3-tricarboxylate + H2O (R04425, EC 4.2.1.99). Catalysed by aconitate hydratase 2 / 2-methylisocitrate dehydratase: acnB.
  2-Oxoglutarate => Succinyl-CoA. 2-Oxoglutarate + CoA + NAD+ <=> Succinyl-CoA + CO2 + NADH + H+ (R08549, EC 1.2.1.105). Catalysed by dihydrolipoyl dehydrogenase: lpd.
  alpha-D-Glucose 6-phosphate <=> beta-D-Fructose 6-phosphate (R02740, EC 5.3.1.9). Catalysed by glucose-6-phosphate isomerase: pgi.
  L-Serine => Ammonia + Pyruvate. L-Serine <=> Pyruvate + Ammonia (R00220, EC 4.3.1.19). Catalysed by threonine dehydratase: ilvA (P9303_15381).

[Modules complete in this genome]
  Cysteine biosynthesis, serine => cysteine (M00021)
  Citrate cycle, first carbon oxidation, oxaloacetate => 2-oxoglutarate (M00010)
  Glycolysis, core module involving three-carbon compounds (M00002)
  Pentose phosphate pathway (Pentose phosphate cycle) (M00004)
  PRPP biosynthesis, ribose-5P => PRPP (M00005)
  Pentose phosphate pathway, oxidative phase, glucose-6P => ribulose-5P (M00006)
  Pentose phosphate pathway, non-oxidative phase, fructose-6P => ribose-5P (M00007)
  Glycine cleavage system (M00621)
  Pyruvate oxidation, pyruvate => acetyl-CoA (M00307)
  Reductive pentose phosphate cycle (Calvin cycle) (M00165)
